A KEGG organism pathway
Organism: Methanoculleus bourgensis MS2 (Prokaryotes > Archaea > Methanobacteriota > Methanoculleus)
Derived from the reference map by orthology, which does not show that the pathway is active here.

[Reactions]
  L-Tyrosine <=> 3-(4-Hydroxyphenyl)pyruvate. L-Tyrosine + 2-Oxoglutarate <=> 3-(4-Hydroxyphenyl)pyruvate + L-Glutamate (R00734, EC 2.6.1.1, 2.6.1.9). Catalysed by aspartate aminotransferase: BN140_1176, BN140_1492; histidinol-phosphate aminotransferase: hisC1 (BN140_0483).
  L-Tyrosine => Tyramine. L-Tyrosine <=> Tyramine + CO2 (R00736, EC 4.1.1.25). Catalysed by tyrosine decarboxylase / aspartate 1-decarboxylase: mfnA (BN140_0541).

The pathway described above: Tyrosine metabolism - Methanoculleus bourgensis MS2
KEGG pathway mbg00350
Class: Metabolism > Amino acid metabolism
